ABC transporters - Spiroplasma sp. TU-14
KEGG pathway spit02010
Organism: Spiroplasma sp. TU-14 (Prokaryotes > Bacteria > Mycoplasmatota > Spiroplasma)
Genes are placed on KEGG's reference pathway by orthology. The organism may not use every step.
Class: Environmental Information Processing > Membrane transport

[Interactions and regulation (reference wiring, genes placed by orthology)]
  Orthophosphate is linked to the complex of pstB + pstA + pstS (relation type not given).
  Spermidine/Putrescine is linked to the complex of potA + potB + potC (relation type not given).
  Oligopeptide is linked to the complex of oppF + oppD + oppC + oppB + oppA (relation type not given).
  Adenosine/Inosine/Uridine is linked to the complex of STU14_v1c03060 [bmpA]/STU14_v1c04810 [bmpA]/STU14_v1c00440 [bmpA] + STU14_v1c00470 [nupC] + STU14_v1c00450 [nupA] + STU14_v1c00460 [nupB] (relation type not given).
  Biotin is linked to the complex of cbiQ + cbiO (relation type not given).

[Genes]
  potC (STU14_v1c01050): spermidine/putrescine ABC transporter permease [K11069, K11070]
  potB (STU14_v1c01040): spermidine/putrescine ABC transporter permease [K11071]
  potA (STU14_v1c01030): spermidine/putrescine ABC transporter ATP-binding protein [K11072; EC 7.6.2.11]
  STU14_v1c03060: hypothetical protein [K07335]
  STU14_v1c04810: ribose/galactose ABC transporter substrate-binding protein [K07335]
  STU14_v1c00440: ribose/galactose ABC transporter substrate-binding protein [K07335]
  STU14_v1c00460: ribose/galactose ABC transporter permease [K23535]
  STU14_v1c00470: ribose/galactose ABC transporter permease [K23536]
  STU14_v1c00450: ribose/galactose ABC transporter ATP-binding protein [K23537]
  pstS (STU14_v1c06280): phosphate ABC transporter substrate-binding protein [K02040]
  pstS (STU14_v1c02660): phosphate ABC transporter substrate-binding protein [K02040]
  pstA (STU14_v1c06270): phosphate ABC transporter permease [K02037, K02038]
  pstA (STU14_v1c02670): phosphate ABC transporter permease [K02037, K02038]
  pstB (STU14_v1c06260): phosphate ABC transporter ATP-binding protein [K02036; EC 7.3.2.1]
  pstB (STU14_v1c02680): phosphate ABC transporter ATP-binding protein [K02036; EC 7.3.2.1]
  oppA (STU14_v1c04640): oligopeptide ABC transporter substrate-binding protein [K15580]
  oppB (STU14_v1c04600): oligopeptide ABC transporter permease [K15581]
  oppC (STU14_v1c04610): oligopeptide ABC transporter permease [K15582]
  oppD (STU14_v1c04620): oligopeptide ABC transporter ATP-binding protein [K15583]
  oppF (STU14_v1c04630): oligopeptide ABC transporter ATP-binding protein [K10823]
  cbiQ (STU14_v1c01940): cobalt ABC transporter permease [K16785]
  cbiO (STU14_v1c01920): cobalt ABC transporter ATP-binding subunit [K16786; EC 7.-.-.-]
  cbiO (STU14_v1c01930): cobalt ABC transporter ATP-binding subunit [K16787; EC 7.-.-.-]
